One subsystem of 1196167.3 (emmamglass/PATHGENN), a genome-scale metabolic model of Listeria monocytogenes serotype 1/2a str. 10-4754: 3 reactions and 2 genes.
The model file names no subsystems; reactions are grouped by the subsystem or pathway that their identifiers have in BiGG, VMH, KEGG or MetaCyc, so a group may be only a fragment of its pathway.
The model names genes by KEGG entries, such as vir:X953_15095. These are probably homologs, not this organism's own genes.

reaction | equation | compartment | EC | gene rule | PMID
Estrone 3-sulfate sulfohydrolase | Estrone 3-sulfate + H2O → Estrone + Sulfate + H+ | cytosol | 3.1.6.1, 3.1.6.2 | vir:X953_15095 | -
5alpha-pregnane-3,20-dione:NADP+ 5-oxidoreductase | 5alpha-Pregnane-3,20-dione + NADP ⇌ Progesterone + NADPH + H+ | cytosol | 1.3.1.22, 1.3.1.30 | lla:L176238 | -
5alpha-Dihydrodeoxycorticosterone:NADP+ 5-oxidoreductase | DOC + NADPH + H+ ⇌ Allopregnane-21-ol-3,20-dione + NADP | cytosol | 1.3.1.30 | lla:L176238 | -

Genes: vir:X953_15095, lla:L176238

Subsystem: Steroid hormone biosynthesis